A KEGG organism pathway
Organism: Spiroplasma mirum ATCC 29335 (Prokaryotes > Bacteria > Mycoplasmatota > Spiroplasma)
The steps and any description are KEGG's general ones. This genome's genes are matched to them by orthology.

Reaction sequence 1 (genes listed for only part of it)
Step 1: D-Glyceraldehyde 3-phosphate + Pyruvate <=> 1-Deoxy-D-xylulose 5-phosphate. Pyruvate + D-Glyceraldehyde 3-phosphate <=> 1-Deoxy-D-xylulose 5-phosphate + CO2 (R05636, EC 2.2.1.7). Catalysed by 1-deoxy-D-xylulose-5-phosphate synthase: dxs (SMM_0530).
Step 2: 1-Deoxy-D-xylulose 5-phosphate => 2-C-Methyl-D-erythritol 4-phosphate. 2-C-Methyl-D-erythritol 4-phosphate + NADP+ <=> 1-Deoxy-D-xylulose 5-phosphate + NADPH + H+ (R05688, EC 1.1.1.267). Catalysed by 1-deoxy-D-xylulose-5-phosphate reductoisomerase: dxr (SMM_0824).
Step 3: 2-C-Methyl-D-erythritol 4-phosphate => 4-(Cytidine 5'-diphospho)-2-C-methyl-D-erythritol. 2-C-Methyl-D-erythritol 4-phosphate + CTP <=> 4-(Cytidine 5'-diphospho)-2-C-methyl-D-erythritol + Diphosphate (R05633, EC 2.7.7.60). Catalysed by 2-C-methyl-D-erythritol 4-phosphate cytidylyltransferase: SMM_0031.
Step 4: 4-(Cytidine 5'-diphospho)-2-C-methyl-D-erythritol => 2-Phospho-4-(cytidine 5'-diphospho)-2-C-methyl-D-erythritol. 4-(Cytidine 5'-diphospho)-2-C-methyl-D-erythritol + ATP <=> 2-Phospho-4-(cytidine 5'-diphospho)-2-C-methyl-D-erythritol + ADP (R05634, EC 2.7.1.148). Catalysed by 4-diphosphocytidyl-2-C-methyl-D-erythritol kinase: SMM_1178.
Step 5: 2-Phospho-4-(cytidine 5'-diphospho)-2-C-methyl-D-erythritol => 2-C-Methyl-D-erythritol 2,4-cyclodiphosphate. 2-Phospho-4-(cytidine 5'-diphospho)-2-C-methyl-D-erythritol <=> 2-C-Methyl-D-erythritol 2,4-cyclodiphosphate + CMP (R05637, EC 4.6.1.12). Catalysed by 2-C-methyl-D-erythritol 2,4-cyclodiphosphate synthase: SMM_0202.
Step 6: 2-C-Methyl-D-erythritol 2,4-cyclodiphosphate => 1-Hydroxy-2-methyl-2-butenyl 4-diphosphate. 2-C-Methyl-D-erythritol 2,4-cyclodiphosphate + 2 Reduced ferredoxin <=> 1-Hydroxy-2-methyl-2-butenyl 4-diphosphate + H2O + 2 Oxidized ferredoxin (R08689, EC 1.17.7.1). Catalysed by (E)-4-hydroxy-3-methylbut-2-enyl-diphosphate synthase: gcpE (SMM_0638). Alternatively: 1-Hydroxy-2-methyl-2-butenyl 4-diphosphate + H2O + Oxidized flavodoxin <=> 2-C-Methyl-D-erythritol 2,4-cyclodiphosphate + Reduced flavodoxin (R10859, EC 1.17.7.3). Catalysed by (E)-4-hydroxy-3-methylbut-2-enyl-diphosphate synthase: gcpE.
Step 7: 1-Hydroxy-2-methyl-2-butenyl 4-diphosphate => Isopentenyl diphosphate. 1-Hydroxy-2-methyl-2-butenyl 4-diphosphate + 2 Reduced ferredoxin + 2 H+ <=> Isopentenyl diphosphate + 2 Oxidized ferredoxin + H2O (R05884, EC 1.17.7.4). Catalysed by 4-hydroxy-3-methylbut-2-en-1-yl diphosphate reductase: ispH (SMM_0813).
Step 8: Isopentenyl diphosphate <=> Dimethylallyl diphosphate. Reaction R01123. No gene is listed for this step.

Further reactions
1-Hydroxy-2-methyl-2-butenyl 4-diphosphate => Dimethylallyl diphosphate. Dimethylallyl diphosphate + 2 Oxidized ferredoxin + H2O <=> 1-Hydroxy-2-methyl-2-butenyl 4-diphosphate + 2 Reduced ferredoxin + 2 H+ (R08210, EC 1.17.7.4). Catalysed by 4-hydroxy-3-methylbut-2-en-1-yl diphosphate reductase: ispH.
trans,trans-Farnesyl diphosphate => di-trans,poly-cis-Undecaprenyl diphosphate. trans,trans-Farnesyl diphosphate + 8 Isopentenyl diphosphate <=> di-trans,poly-cis-Undecaprenyl diphosphate + 8 Diphosphate (R06447, EC 2.5.1.31). Catalysed by undecaprenyl diphosphate synthase: yaeS (SMM_0826).

This pathway is Terpenoid backbone biosynthesis - Spiroplasma mirum ATCC 29335.
KEGG pathway smir00900
Class: Metabolism > Metabolism of terpenoids and polyketides
